One subsystem of GCF_023008265.1 (pascalaldo/bigg_models_data), a genome-scale metabolic model of an organism or community that the file does not name: 3 reactions and 1 gene.
The model file names no subsystems; reactions are grouped by the subsystem or pathway that their identifiers have in BiGG, VMH, KEGG or MetaCyc, so a group may be only a fragment of its pathway.

1. 3-Aminopropanoate 2-oxoglutarate aminotransferase
   2-Oxoglutarate + Beta-Alanine ⇌ L-Glutamate + Malonate semialdehyde  (cytosol)

2. MSADC
   H+ + Malonate semialdehyde ⇌ Acetaldehyde + CO2  (cytosol)

3. Serine-pyruvate aminotransferase, EC 2.6.1.51
   Pyruvate + L-Serine → L-Alanine + Hydroxypyruvate  (cytosol)
   Genes: CLOINNGCF_023008265_12305

Subsystem: Alanine, aspartate and glutamate metabolism